# Microbial metabolism in diverse environments - Vermiphilus pyriformis
KEGG pathway vpm01120
Organism: Vermiphilus pyriformis (Prokaryotes > Bacteria > Bacteria incertae sedis > Vermiphilus)
Derived from the reference map by orthology, which does not show that the pathway is active here.
Class: Pathway map

Pentose phosphate pathway, non-oxidative phase, fructose-6P => ribose-5P (module M00007, complete in this genome)
(1) D-Fructose 6-phosphate + D-Glyceraldehyde 3-phosphate <=> D-Erythrose 4-phosphate + D-Xylulose 5-phosphate (R01067, EC 2.2.1.1). Catalysed by transketolase: KG892_04055.
(2) D-Erythrose 4-phosphate + D-Fructose 6-phosphate <=> Sedoheptulose 7-phosphate + D-Glyceraldehyde 3-phosphate. Sedoheptulose 7-phosphate + D-Glyceraldehyde 3-phosphate <=> D-Erythrose 4-phosphate + D-Fructose 6-phosphate (R08575, EC 2.2.1.2). Catalysed by transaldolase: KG892_04215.
(3) Sedoheptulose 7-phosphate + D-Glyceraldehyde 3-phosphate <=> D-Ribose 5-phosphate + D-Xylulose 5-phosphate (R01641, EC 2.2.1.1). Catalysed by transketolase: KG892_04055.
(4) D-Xylulose 5-phosphate <=> D-Ribulose 5-phosphate. D-Ribulose 5-phosphate <=> D-Xylulose 5-phosphate (R01529, EC 5.1.3.1). Catalysed by ribulose-phosphate 3-epimerase: KG892_04400.
(5) D-Ribulose 5-phosphate <=> D-Ribose 5-phosphate. D-Ribose 5-phosphate <=> D-Ribulose 5-phosphate (R01056, EC 5.3.1.6). Catalysed by ribose 5-phosphate isomerase B: KG892_00660.

Pentose phosphate pathway (Pentose phosphate cycle) (module M00004, partly present)
(1) beta-D-Glucose 6-phosphate <=> D-Glucono-1,5-lactone 6-phosphate. beta-D-Glucose 6-phosphate + NADP+ <=> D-Glucono-1,5-lactone 6-phosphate + NADPH + H+ (R02736, EC 1.1.1.363, 1.1.1.49). Catalysed by glucose-6-phosphate 1-dehydrogenase: KG892_03965. Alternatively: beta-D-Glucose 6-phosphate + NAD+ <=> D-Glucono-1,5-lactone 6-phosphate + NADH + H+ (R10907, EC 1.1.1.363). Catalysed by glucose-6-phosphate 1-dehydrogenase: KG892_03965.
(2) D-Glucono-1,5-lactone 6-phosphate <=> 6-Phospho-D-gluconate. Reaction R02035. No gene is listed for this step.
(3) 6-Phospho-D-gluconate <=> D-Ribulose 5-phosphate. 6-Phospho-D-gluconate + NADP+ <=> D-Ribulose 5-phosphate + CO2 + NADPH + H+ (R01528, EC 1.1.1.44). Catalysed by 6-phosphogluconate dehydrogenase: gnd (KG892_03970). Alternatively: 6-Phospho-D-gluconate + NAD+ <=> D-Ribulose 5-phosphate + CO2 + NADH + H+ (R10221, EC 1.1.1.343). Catalysed by 6-phosphogluconate dehydrogenase: gnd.
(4) D-Ribulose 5-phosphate <=> D-Xylulose 5-phosphate. Reaction R01529 (KG892_04400), as in step 4 of module M00007.
(5) From the product of step 3: D-Ribulose 5-phosphate <=> D-Ribose 5-phosphate. Reaction R01056 (KG892_00660), as in step 5 of module M00007.
(6) D-Ribose 5-phosphate + D-Xylulose 5-phosphate <=> Sedoheptulose 7-phosphate + D-Glyceraldehyde 3-phosphate. Reaction R01641 (KG892_04055), as in step 3 of module M00007.
(7) Sedoheptulose 7-phosphate + D-Glyceraldehyde 3-phosphate <=> D-Erythrose 4-phosphate + D-Fructose 6-phosphate. Reaction R08575 (KG892_04215), as in step 2 of module M00007.
(8) D-Erythrose 4-phosphate + D-Xylulose 5-phosphate <=> D-Fructose 6-phosphate + D-Glyceraldehyde 3-phosphate. Reaction R01067 (KG892_04055), as in step 1 of module M00007.
(9) D-Fructose 6-phosphate <=> alpha-D-Glucose 6-phosphate. alpha-D-Glucose 6-phosphate <=> D-Fructose 6-phosphate (R13199, EC 5.3.1.9). Catalysed by glucose-6-phosphate isomerase: KG892_03950.
(10) alpha-D-Glucose 6-phosphate <=> beta-D-Glucose 6-phosphate (R02739, EC 5.3.1.9). Catalysed by glucose-6-phosphate isomerase: KG892_03950.

Further reactions
- D-Glyceraldehyde 3-phosphate <=> Glycerone phosphate (R01015, EC 5.3.1.1). Catalysed by triosephosphate isomerase (TIM): KG892_02950.
- D-Glyceraldehyde 3-phosphate + Glycerone phosphate <=> D-Fructose 1,6-bisphosphate. D-Fructose 1,6-bisphosphate <=> Glycerone phosphate + D-Glyceraldehyde 3-phosphate (R01068, EC 4.1.2.13). Catalysed by fructose 1,6-bisphosphate aldolase/phosphatase: KG892_02220.
- D-Fructose 1,6-bisphosphate <=> D-Fructose 6-phosphate. D-Fructose 1,6-bisphosphate + H2O <=> D-Fructose 6-phosphate + Orthophosphate (R00762, EC 3.1.3.11). Catalysed by fructose 1,6-bisphosphate aldolase/phosphatase: KG892_02220.
- Glycine <=> L-Serine. 5,10-Methylenetetrahydrofolate + Glycine + H2O <=> Tetrahydrofolate + L-Serine (R00945, EC 2.1.2.1). Catalysed by glycine hydroxymethyltransferase: KG892_03125.
- D-Ribulose 5-phosphate + Formaldehyde <=> D-arabino-Hex-3-ulose 6-phosphate (R05338, EC 4.1.2.43). Catalysed by 3-hexulose-6-phosphate synthase: KG892_00070.
- L-Glutamate <=> L-Glutamyl-tRNA(Glu). tRNA(Glu) + L-Glutamate + ATP <=> L-Glutamyl-tRNA(Glu) + Diphosphate + AMP (R05578, EC 6.1.1.17). Catalysed by glutamyl-tRNA synthetase: gltX (KG892_01330).
- L-Serine <=> 5,10-Methylenetetrahydromethanopterin. L-Serine + 5,6,7,8-Tetrahydromethanopterin <=> 5,10-Methylenetetrahydromethanopterin + Glycine + H2O (R09099, EC 2.1.2.1). Catalysed by glycine hydroxymethyltransferase: KG892_03125.
- alpha-D-Glucose 6-phosphate <=> beta-D-Fructose 6-phosphate (R02740, EC 5.3.1.9). Catalysed by glucose-6-phosphate isomerase: KG892_03950.
- D-Glucose 1-phosphate <=> UDP-glucose. UTP + D-Glucose 1-phosphate <=> Diphosphate + UDP-glucose (R00289, EC 2.7.7.9). Catalysed by UTP--glucose-1-phosphate uridylyltransferase: KG892_00325.
- D-Fructose 1-phosphate <=> Glycerone phosphate. D-Fructose 1-phosphate <=> Glycerone phosphate + D-Glyceraldehyde (R02568, EC 4.1.2.13). Catalysed by fructose 1,6-bisphosphate aldolase/phosphatase: KG892_02220.
- D-Glucose 1-phosphate <=> alpha-D-Glucose 6-phosphate (R00959, EC 5.4.2.2). Catalysed by phosphomannomutase / phosphoglucomutase: KG892_05465.
- D-Allose 6-phosphate <=> D-Allulose 6-phosphate (R09030, EC 5.3.1.6). Catalysed by ribose 5-phosphate isomerase B: KG892_00660.

Modules complete in this genome
- Pentose phosphate pathway, non-oxidative phase, fructose-6P => ribose-5P (M00007)
